Propanoate metabolism in Rickettsia rickettsii str. Colombia
Subsystem of Path2Models BMID000000140691, a genome-scale metabolic model of Rickettsia rickettsii str. Colombia. It holds 3 reactions and 4 genes.
The model assigns no subsystems; reactions are grouped by the KEGG pathway of their KEGG reaction, so a group may be only a fragment of its pathway. Arrows are two-way because the pipeline did not curate directions.

1. Propanoyl-CoA:carbon-dioxide ligase (ADP-forming), EC 6.4.1.3
   H(+) + (S)-methylmalonyl-CoA(5-) + ADP + phosphate ⇌ ATP + bicarbonate + propionyl-CoA(4-)  (intracellular)
   Genes: RPL_05315 or RPL_05320
   KEGG R01859

2. Succinate:CoA ligase (ADP-forming), EC 6.2.1.4, 6.2.1.5
   ADP + phosphate + succinyl-CoA(5-) ⇌ CoA + succinate(2-) + ATP  (intracellular)
   Genes: RPL_03350 or RPL_03355
   KEGG R00405

3. Succinate:CoA ligase (GDP-forming), EC 6.2.1.4
   H(+) + CoA + succinate(2-) + GTP ⇌ GDP(2-) + phosphate + succinyl-CoA(5-)  (intracellular)
   Genes: RPL_03350 or RPL_03355
   KEGG R00432

Genes: RPL_03350, RPL_03355, RPL_05315, RPL_05320